One subsystem of AGORA 1.03 Clostridium symbiosum ATCC 14940, a genome-scale metabolic model of Clostridium symbiosum ATCC 14940: 16 reactions and 40 genes.

reaction | equation | compartment | EC | gene rule | PMID
aspartate kinase, irreversible | L-aspartate(1-) + ATP => 4-Phospho-L-aspartate + ADP | cytosol | - | (g.215864.CDS.774 or g.215864.CDS.248) or g.215864.CDS.1463 | -
aspartate-semialdehyde dehydrogenase | L-Aspartate 4-semialdehyde + Nicotinamide adenine dinucleotide phosphate + hydrogenphosphate <=> 4-Phospho-L-aspartate + proton + Nicotinamide adenine dinucleotide phosphate - reduced | cytosol | 1.2.1.11 | g.215864.CDS.3548 or g.215864.CDS.3548 | -
choline dehydrogenase | Choline + Nicotinamide adenine dinucleotide => betaine aldehyde + proton + Nicotinamide adenine dinucleotide - reduced | cytosol | 1.1.1, 1.1.1.1 | g.215864.CDS.2760 or g.215864.CDS.2560 or g.215864.CDS.2285 or g.215864.CDS.3217 or g.215864.CDS.3281 or g.215864.CDS.4503 or g.215864.CDS.2109 | -
homoserine dehydrogenase (NADH) | L-homoserine + Nicotinamide adenine dinucleotide <=> L-Aspartate 4-semialdehyde + proton + Nicotinamide adenine dinucleotide - reduced | cytosol | - | g.215864.CDS.279 or g.215864.CDS.279 | -
homoserine dehydrogenase (NADPH) | L-homoserine + Nicotinamide adenine dinucleotide phosphate <=> L-Aspartate 4-semialdehyde + proton + Nicotinamide adenine dinucleotide phosphate - reduced | cytosol | 1.1.1.3 | g.215864.CDS.279 or g.215864.CDS.279 | -
3-Phospho-D-glycerateNAD+ 2-oxidoreductase | 3-Phospho-D-glycerate + Nicotinamide adenine dinucleotide <=> 3-phosphonatooxypyruvate(3-) + proton + Nicotinamide adenine dinucleotide - reduced | cytosol | - | g.215864.CDS.1114 or g.215864.CDS.2765 or g.215864.CDS.317 or g.215864.CDS.4322 or g.215864.CDS.2165 or g.215864.CDS.192 or g.215864.CDS.442 or g.215864.CDS.2908 or g.215864.CDS.3969 or g.215864.CDS.816 or g.215864.CDS.923 or g.215864.CDS.1983 or g.215864.CDS.867 or g.215864.CDS.2999 | -
Phosphoserine Transaminase | 3-phosphonatooxypyruvate(3-) + L-glutamate(1-) => 2-Oxoglutarate + O-Phospho-L-serine | cytosol | 2.6.1.52 | g.215864.CDS.1181 | -
sarcosine oxidase | Water + O2 + Sarcosine => formaldehyde + Glycine + Hydrogen peroxide | cytosol | 1.5.3.1 | unknown gene and (g.215864.CDS.4630 or g.215864.CDS.4510) | -
glycine-cleavage complex | Glycine + proton + Lipoylprotein => S-Aminomethyldihydrolipoylprotein + carbon dioxide | cytosol | 1.4.4.2 | g.215864.CDS.3746 or g.215864.CDS.3876 | -
glycine cleavage complex | S-Aminomethyldihydrolipoylprotein + 5,6,7,8-Tetrahydrofolate => Dihydrolipolprotein + 5,10-Methylenetetrahydrofolate + Ammonium | cytosol | 2.1.2.10 | g.215864.CDS.4211 | -
glycine-cleavage complex | Dihydrolipolprotein + Nicotinamide adenine dinucleotide => proton + Lipoylprotein + Nicotinamide adenine dinucleotide - reduced | cytosol | 1.8.1.4 | g.215864.CDS.228 or (g.215864.CDS.3746 and g.215864.CDS.3876 and unknown gene) | -
d_Serine deaminase | D-serine => Ammonium + pyruvate | cytosol | 4.3.1.18 | g.215864.CDS.4380 | -
Threonine Synthase | Water + O-phosphonato-L-homoserine(2-) => hydrogenphosphate + L-threonine | cytosol | 4.2.3.1 | g.215864.CDS.360 | -
Threonine aldolase | L-threonine => acetaldehyde + Glycine | cytosol | - | g.215864.CDS.1820 | -
L-threonine dehydrogenase | Nicotinamide adenine dinucleotide + L-threonine => L-2-amino-3-oxobutanoic acid + proton + Nicotinamide adenine dinucleotide - reduced | cytosol | 1.1.1.103 | g.215864.CDS.3521 or g.215864.CDS.3521 | -
L-Threonine Deaminase | L-threonine => 2-Oxobutanoate + Ammonium | cytosol | 4.3.1.19 | g.215864.CDS.1419 or (g.215864.CDS.1268 or g.215864.CDS.1560) | -

Genes: g.215864.CDS.3548, g.215864.CDS.774, g.215864.CDS.248, g.215864.CDS.1463, g.215864.CDS.2760, g.215864.CDS.2560, g.215864.CDS.2285, g.215864.CDS.3217, g.215864.CDS.3281, g.215864.CDS.4503, g.215864.CDS.2109, g.215864.CDS.3746, g.215864.CDS.3876, g.215864.CDS.4211, g.215864.CDS.228, g.215864.CDS.279, g.215864.CDS.1114, g.215864.CDS.2765, g.215864.CDS.317, g.215864.CDS.4322, g.215864.CDS.2165, g.215864.CDS.192, g.215864.CDS.442, g.215864.CDS.2908, g.215864.CDS.3969, g.215864.CDS.816, g.215864.CDS.923, g.215864.CDS.1983, g.215864.CDS.867, g.215864.CDS.2999, g.215864.CDS.1181, g.215864.CDS.4630, g.215864.CDS.4510, g.215864.CDS.4380, g.215864.CDS.1820, g.215864.CDS.3521, g.215864.CDS.1419, g.215864.CDS.1268, g.215864.CDS.1560, g.215864.CDS.360

Subsystem: Glycine, serine, alanine, and threonine metabolism